Path2Models BMID000000141442: Ethylbenzene degradation
Organism: Mycobacterium vanbaalenii (strain DSM 7251 / PYR-1)
2 reactions and 6 genes.
The model assigns no subsystems; reactions are grouped by the KEGG pathway of their KEGG reaction, so a group may be only a fragment of its pathway. Arrows are two-way because the pipeline did not curate directions.

1. R05506, EC 2.3.1.-, 2.3.1.16
   CoA + 3-oxo-3-phenylpropionyl-CoA <=> acetyl-CoA(4-) + benzoyl-CoA  (intracellular)
   Genes: Mvan_2617 or Mvan_4206 or Mvan_4589 or Mvan_0251

2. R05440, EC 1.14.12.-
   H(+) + NADH(2-) + ethylbenzene + dioxygen <=> cis-1,2-dihydro-3-ethylcatechol + NAD(+)  (intracellular)
   Genes: Mvan_0400 or Mvan_1327